Lactobacillus plantarum strain RI-506 (Tjmoutinho/Lactobacillus): genome-scale metabolic model of Lactiplantibacillus plantarum
File 1590.370.xml in the GitHub repository Tjmoutinho/Lactobacillus.

The model has 1110 reactions, 1154 metabolites and 671 genes. Metabolites by compartment: cytosol 1053, extracellular 101.
The model file names no subsystems; reactions are grouped by the subsystem or pathway that their identifiers have in BiGG, VMH, KEGG or MetaCyc, so a group may be only a fragment of its pathway.

Subsystems (reactions, genes):
- Reactions with no subsystem: 278, 247
- Transport: 109, 115
- Exchange and demand reactions: 102, 0
- Purine metabolism: 46, 40
- Pyrimidine metabolism: 43, 40
- Glycolysis / Gluconeogenesis: 21, 41
- Arginine and proline metabolism: 21, 19
- Glycine, serine and threonine metabolism: 21, 29
- Cysteine and methionine metabolism: 18, 18
- Fatty acid biosynthesis: 18, 6
- Porphyrin and chlorophyll metabolism: 17, 4
- Amino sugar and nucleotide sugar metabolism: 16, 18
- Phenylalanine, tyrosine and tryptophan biosynthesis: 16, 15
- Galactose metabolism: 15, 20
- Alanine, aspartate and glutamate metabolism: 14, 20
- Histidine metabolism: 14, 14
- Pentose and glucuronate interconversions: 13, 18
- Pentose phosphate pathway: 13, 19
- Pantothenate and CoA biosynthesis: 11, 8
- One carbon pool by folate: 11, 7
- Folate biosynthesis: 10, 8
- Glycerophospholipid metabolism: 10, 10
- Terpenoid backbone biosynthesis: 9, 12
- Pyruvate metabolism: 9, 18
- Fructose and mannose metabolism: 9, 11
- Starch and sucrose metabolism: 8, 13
- Propanoate metabolism: 8, 13
- Riboflavin metabolism: 8, 6
- Thiamine metabolism: 8, 7
- Nicotinate and nicotinamide metabolism: 8, 9
- Peptidoglycan biosynthesis: 7, 5
- Streptomycin biosynthesis: 7, 8
- Lysine biosynthesis: 7, 4
- Vitamin B6 metabolism: 7, 4
- Glyoxylate and dicarboxylate metabolism: 7, 7
- Naphthalene degradation: 7, 6
- Ubiquinone and other terpenoid-quinone biosynthesis: 7, 8
- Primary bile acid biosynthesis: 6, 5
- Anthocyanin biosynthesis: 6, 1
- Glutathione metabolism: 5, 5
- Sphingolipid metabolism: 4, 3
- Methane metabolism: 4, 7
- Atrazine degradation: 4, 3
- Geraniol degradation: 4, 2
- Steroid biosynthesis: 4, 1
- Retinol metabolism: 4, 6
- Carbon fixation in photosynthetic organisms: 4, 6
- Phenylalanine metabolism: 3, 4
- beta-Alanine metabolism: 3, 3
- Phosphonate and phosphinate metabolism: 3, 3
- Taurine and hypotaurine metabolism: 3, 5
- Lysine degradation: 3, 2
- Aminobenzoate degradation: 3, 2
- Valine, leucine and isoleucine degradation: 3, 1
- superpathway of chorismate metabolism: 3, 2
- Drug metabolism - cytochrome P450: 3, 5
- Tryptophan metabolism: 3, 2
- Glycerolipid metabolism: 3, 8
- D-Glutamine and D-glutamate metabolism: 3, 3
- Limonene and pinene degradation: 2, 1
- Ascorbate and aldarate metabolism: 2, 2
- Inositol phosphate metabolism: 2, 1
- Arachidonic acid metabolism: 2, 1
- Ether lipid metabolism: 2, 1
- Polycyclic aromatic hydrocarbon degradation: 2, 1
- Chloroalkane and chloroalkene degradation: 2, 5
- Fatty Acid Degradation: 2, 5
- D-Alanine metabolism: 2, 2
- Carotenoid biosynthesis: 2, 2
- Glycosphingolipid biosynthesis - ganglio series: 2, 2
- Benzoate degradation: 2, 2
- Zeatin biosynthesis: 2, 1
- Drug metabolism - other enzymes: 2, 2
- Tyrosine metabolism: 2, 10
- S-adenosyl-L-methionine cycle I: 1, 1
- superpathway of purines degradation in plants: 1, 1
- homospermidine biosynthesis: 1, 1
- (aminomethyl)phosphonate degradation: 1, 1
- Tropane, piperidine and pyridine alkaloid biosynthesis: 1, 1
- 2-deoxy-D-glucose 6-phosphate degradation: 1, 1
- pyruvate fermentation to opines: 1, 1
- L-proline biosynthesis II (from arginine): 1, 3
- poly(ribitol phosphate) wall teichoic acid biosynthesis I (B. subtilis): 1, 1
- fructan biosynthesis: 1, 2
- glycerol degradation I: 1, 5
- citrate lyase activation: 1, 1
- Clavulanic acid biosynthesis: 1, 2
- Synthesis and degradation of ketone bodies: 1, 1
- Lipoic acid metabolism: 1, 2
- succinoglycan biosynthesis: 1, 3
- Flavone and flavonol biosynthesis: 1, 2
- Butanoate metabolism: 1, 1
- rubber biosynthesis: 1, 1
- Nitrogen metabolism: 1, 1
- sophoraflavanone G biosynthesis: 1, 1
- galactitol degradation: 1, 1
- glycerol degradation V: 1, 4
- heterolactic fermentation: 1, 2
- ATP biosynthesis: 1, 4
- Citrate cycle (TCA cycle): 1, 1
- Lipopolysaccharide biosynthesis: 1, 1
- superpathway of methylglyoxal degradation: 1, 2
- aerobic respiration I (cytochrome c): 1, 1
- dibenzothiophene desulfurization: 1, 3
- lactose degradation II: 1, 1
- Cyanoamino acid metabolism: 1, 1
- ophiobolin F biosynthesis: 1, 3
- Metabolism of xenobiotics by cytochrome P450: 1, 5
- L-methionine salvage from L-homocysteine: 1, 1
- L-lysine biosynthesis V: 1, 1
- Sesquiterpenoid and triterpenoid biosynthesis: 1, 1
- Styrene degradation: 1, 1
- C5-Branched dibasic acid metabolism: 1, 1
- sedoheptulose bisphosphate bypass: 1, 3
- pentose phosphate pathway (oxidative branch) I: 1, 1
- superpathway of pentose and pentitol degradation: 1, 1
- L-leucine degradation I: 1, 0
- superpathway of ergosterol biosynthesis I: 1, 0
- L-isoleucine degradation I: 1, 0
- enterobacterial common antigen biosynthesis: 1, 0

Biomass reaction GramPositiveBiomass auto biomass: 41.2914 ATP + 0.00793966 NAD + 0.00793966 NADP + 0.00793966 CoA + 0.00793966 FAD + 0.00793966 Pyridoxal phosphate + 0.00793966 S-Adenosyl-L-methionine + 0.261005 L-Glutamate + 0.00793966 Heme + 0.00793966 Mn2+ + 0.409331 Glycine + 0.00793966 Zn2+ + 0.267561 L-Alanine + 0.0424026 GTP + 0.323695 L-Lysine + 0.148326 L-Aspartate + 0.00793966 GSH + 0.00793966 Sulfate + 0.193398 L-Arginine + 0.0261242 CTP + 0.261005 L-Glutamine + 0.216753 L-Serine + 0.00793966 TPP + 0.00793966 Cu2+ + 0.113498 L-Methionine + 0.0282247 UTP + 0.00793966 Ca2+ + 0.0544956 L-Tryptophan + 0.176189 L-Phenylalanine + 41.257 H+ + 0.11104 L-Tyrosine + 0.056954 L-Cysteine + 0.00793966 Tetrahydrofolate + 0.00793966 Cl- + 0.34746 L-Leucine + 0.0149962 dATP + 0.00793966 Putrescine + 0.0819482 L-Histidine + 0.161028 L-Proline + 0.148326 L-Asparagine + 0.00793966 Co2+ + 0.307716 L-Valine + 0.186842 L-Threonine + 0.00793966 Calomide + 0.00793966 10-Formyltetrahydrofolate + 0.00793966 K+ + 0.00793966 Riboflavin + 0.0118787 dGTP + 0.00793966 Mg + 0.00793966 Spermidine + 0.270429 L-Isoleucine + 0.00793966 5-Methyltetrahydrofolate + 0.0118787 dCTP + 0.0149962 TTP + 0.00793966 Siroheme + 0.00180606 Bactoprenyl diphosphate + 0.00793966 Fe2+ + 0.00793966 fe3 + 0.00180606 tcam + 0.00793966 ACP + 0.00793966 2-Demethylmenaquinone 8 + 0.00793966 Menaquinone 8 + 0.00858713 phosphatidylethanolamine dioctadecanoyl + 0.00858713 Phosphatidylglycerol dioctadecanoyl + 0.00793966 Ubiquinone-8 + 0.00180606 Peptidoglycan polymer (n subunits) + 0.00180606 glycerol teichoic acid (n=45), linked, unsubstituted + 0.00180606 glycerol teichoic acid (n=45), linked, D-ala substituted + 0.00180606 glycerol teichoic acid (n=45), linked, glucose substituted + 0.00858713 Diisoheptadecanoylphosphatidylethanolamine + 0.00858713 Dianteisoheptadecanoylphosphatidylethanolamine + 0.00858713 Diisoheptadecanoylphosphatidylglycerol + 0.00858713 Dianteisoheptadecanoylphosphatidylglycerol + 0.00180606 Stearoyllipoteichoic acid (n=24), linked, unsubstituted + 0.00180606 Isoheptadecanoyllipoteichoic acid (n=24), linked, unsubstituted + 0.00180606 Anteisoheptadecanoyllipoteichoic acid (n=24), linked, unsubstituted + 0.00180606 Stearoyllipoteichoic acid (n=24), linked, glucose substituted + 0.00180606 Isoheptadecanoyllipoteichoic acid (n=24), linked, glucose substituted + 0.00180606 Anteisoheptadecanoyllipoteichoic acid (n=24), linked, glucose substituted + 0.00180606 Stearoyllipoteichoic acid (n=24), linked, N-acetyl-D-glucosamine + 0.00180606 Isoheptadecanoyllipoteichoic acid (n=24), linked, N-acetyl-D-glucosamine + 0.00180606 Anteisoheptadecanoyllipoteichoic acid (n=24), linked, N-acetyl-D-glucosamine + 0.00180606 Stearoyllipoteichoic acid (n=24), linked, D-alanine substituted + 0.00180606 Isoheptadecanoyllipoteichoic acid (n=24), linked, D-alanine substituted + 0.00180606 Anteisoheptadecanoyllipoteichoic acid (n=24), linked, D-alanine substituted + 0.00858713 Stearoylcardiolipin (B. subtilis) + 0.00858713 Isoheptadecanoylcardiolipin (B. subtilis) + 0.00858713 Anteisoheptadecanoylcardiolipin (B. subtilis) + Protein biosynthesis + DNA replication + RNA transcription => 45.354 H2O + 41.257 ADP + 41.2491 Phosphate + 0.184896 PPi + 0.00793966 Dimethylbenzimidazole + 0.00793966 Cobinamide + Biomass + 0.00793966 apo-ACP + 0.00722423 Peptidoglycan polymer (n-1 subunits)